SRR9205966.asm1 (Gibbons-Lab/2021_microbiome_course_data): Alternate Carbon and Nitrogen source, D Amino acids Metabolism
Organism: an organism or community that the file does not name
3 reactions and 1 gene.
The model file names no subsystems; reactions are grouped by the subsystem or pathway that their identifiers have in BiGG, VMH, KEGG or MetaCyc, so a group may be only a fragment of its pathway.

1. Cysteine racemase (DLCYSR)
   L-Cysteine ⇌ D-Cysteine  (cytosol)
   Genes: k141_78_40

2. Methionine racemase (DLMETR)
   L-Methionine ⇌ D-Methionine  (cytosol)
   Genes: k141_78_40

3. D Amino acid dehydrogenase  D met (DAAD4)
   FAD + H2O + D-Methionine → 2-keto-4-methylthiobutyrate + FADH2 + Ammonium  (cytosol)